Microbial metabolism in diverse environments - Yersinia pestis Shasta (part 2 of 2)
KEGG pathway ypv01120
Organism: Yersinia pestis Shasta (Prokaryotes > Bacteria > Enterobacteria > Yersinia)
The steps and any description are KEGG's general ones. This genome's genes are matched to them by orthology.

[Further reactions]
Precorrin 2 <=> Sirohydrochlorin. Precorrin 2 + NAD+ <=> Sirohydrochlorin + NADH + H+ (R03947, EC 1.3.1.76). Catalysed by uroporphyrin-III C-methyltransferase / precorrin-2 dehydrogenase / sirohydrochlorin ferrochelatase: cobA, cysG.
Isocitrate <=> Glyoxylate. Isocitrate <=> Succinate + Glyoxylate (R00479, EC 4.1.3.1). Catalysed by isocitrate/methylisocitrate lyase: aceA (BZ15_4010).
3-Phospho-D-glycerate <=> 3-Phosphonooxypyruvate. 3-Phospho-D-glycerate + NAD+ <=> 3-Phosphonooxypyruvate + NADH + H+ (R01513, EC 1.1.1.95). Catalysed by D-3-phosphoglycerate dehydrogenase / 2-oxoglutarate reductase: BZ15_2266, serA (BZ15_2662).
Glycerone phosphate <=> Methylglyoxal. Glycerone phosphate <=> Methylglyoxal + Orthophosphate (R01016, EC 4.2.3.3). Catalysed by methylglyoxal synthase: mgsA (BZ15_2113).
D-Ribose 5-phosphate <=> 5-Phospho-alpha-D-ribose 1-diphosphate. ATP + D-Ribose 5-phosphate <=> AMP + 5-Phospho-alpha-D-ribose 1-diphosphate (R01049, EC 2.7.6.1). Catalysed by ribose-phosphate pyrophosphokinase: prs (BZ15_1525).
L-Lysine <=> N6-Hydroxy-L-lysine. L-Lysine + Oxygen + NADPH + H+ <=> N6-Hydroxy-L-lysine + NADP+ + H2O (R00448, EC 1.14.13.59). Catalysed by lysine N6-hydroxylase: iucD (BZ15_2580).
N6-Hydroxy-L-lysine <=> N6-Acetyl-N6-hydroxy-L-lysine. Acetyl-CoA + N6-Hydroxy-L-lysine <=> CoA + N6-Acetyl-N6-hydroxy-L-lysine (R03168, EC 2.3.1.102). Catalysed by acetyl CoA:N6-hydroxylysine acetyl transferase: BZ15_2582.
N6-Acetyl-N6-hydroxy-L-lysine <=> N2-Citryl-N6-acetyl-N6-hydroxy-L-lysine. Citrate + N6-Acetyl-N6-hydroxy-L-lysine + ATP <=> N2-Citryl-N6-acetyl-N6-hydroxy-L-lysine + AMP + Diphosphate (R10090, EC 6.3.2.38). Catalysed by N2-citryl-N6-acetyl-N6-hydroxylysine synthase: BZ15_2583, BZ15_2584.
N2-Citryl-N6-acetyl-N6-hydroxy-L-lysine <=> Aerobactin. N2-Citryl-N6-acetyl-N6-hydroxy-L-lysine + N6-Acetyl-N6-hydroxy-L-lysine + ATP <=> Aerobactin + AMP + Diphosphate (R10091, EC 6.3.2.39). Catalysed by aerobactin synthase: BZ15_2581.
L-Serine <=> O-Acetyl-L-serine. L-Serine + Acetyl-CoA <=> O-Acetyl-L-serine + CoA (R00586, EC 2.3.1.30). Catalysed by serine O-acetyltransferase: cysE (BZ15_3499).
Hydrogen sulfide + O-Acetyl-L-serine <=> Acetate + L-Cysteine. O-Acetyl-L-serine + Hydrogen sulfide <=> L-Cysteine + Acetate (R00897, EC 2.5.1.47). Catalysed by cysteine synthase: BZ15_3688, BZ15_381, cysK (BZ15_535).
L-Serine <=> 5,10-Methylenetetrahydromethanopterin. L-Serine + 5,6,7,8-Tetrahydromethanopterin <=> 5,10-Methylenetetrahydromethanopterin + Glycine + H2O (R09099, EC 2.1.2.1). Catalysed by glycine hydroxymethyltransferase: BZ15_623.
2-Phospho-D-glycerate <=> 3-Phospho-D-glycerate (R01518, EC 5.4.2.11, 5.4.2.12). Catalysed by 2,3-bisphosphoglycerate-dependent phosphoglycerate mutase: gpmA (BZ15_2425); 2,3-bisphosphoglycerate-independent phosphoglycerate mutase: gpmI (BZ15_3504); 2,3-bisphosphoglycerate-dependent phosphoglycerate mutase: BZ15_3116.
alpha-D-Glucose 6-phosphate <=> beta-D-Fructose 6-phosphate (R02740, EC 5.3.1.9). Catalysed by glucose-6-phosphate isomerase: pgi.
4-Hydroxybenzoate <=> Phenol. 4-Hydroxybenzoate <=> Phenol + CO2 (R01238, EC 4.1.1.61). Catalysed by flavin prenyltransferase: BZ15_752.
Formate <=> CO2. Formate + NAD+ <=> H+ + CO2 + NADH (R00519, EC 1.17.1.9). Catalysed by formate dehydrogenase major subunit: BZ15_3644, fdnG (BZ15_3645); formate dehydrogenase iron-sulfur subunit: fdxH (BZ15_3646); formate dehydrogenase subunit gamma: BZ15_3647.
S-(Hydroxymethyl)glutathione <=> S-Formylglutathione. S-(Hydroxymethyl)glutathione + NAD+ <=> S-Formylglutathione + NADH + H+ (R06983, EC 1.1.1.284). Catalysed by S-(hydroxymethyl)glutathione dehydrogenase / alcohol dehydrogenase: BZ15_2051.
S-Formylglutathione <=> Formate. S-Formylglutathione + H2O <=> Formate + Glutathione (R00527, EC 3.1.2.12). Catalysed by S-formylglutathione hydrolase: fghA (BZ15_2052).
Formaldehyde <=> 5,10-Methylenetetrahydromethanopterin. 5,6,7,8-Tetrahydromethanopterin + Formaldehyde <=> 5,10-Methylenetetrahydromethanopterin + H2O (R08058, EC 4.2.1.147). Catalysed by 5,6,7,8-tetrahydromethanopterin hydro-lyase: fae (BZ15_1068).
D-Gluconic acid <=> 6-Phospho-D-gluconate. ATP + D-Gluconic acid <=> ADP + 6-Phospho-D-gluconate (R01737, EC 2.7.1.12). Catalysed by gluconokinase: BZ15_3751, BZ15_996.
D-Gluconic acid <=> 2-Keto-D-gluconic acid. D-Gluconic acid + NADP+ <=> 2-Keto-D-gluconic acid + NADPH + H+ (R01739, EC 1.1.1.215). Catalysed by glyoxylate/hydroxypyruvate/2-ketogluconate reductase: BZ15_3624.
2-Dehydro-3-deoxy-D-gluconate <=> (4S)-4,6-Dihydroxy-2,5-dioxohexanoate. 2-Dehydro-3-deoxy-D-gluconate + NAD+ <=> (4S)-4,6-Dihydroxy-2,5-dioxohexanoate + NADH + H+ (R01542, EC 1.1.1.127). Catalysed by 2-dehydro-3-deoxy-D-gluconate 5-dehydrogenase: kduD (BZ15_1825), kduD (BZ15_2737).
L-Aspartate 4-semialdehyde <=> (2S,4S)-4-Hydroxy-2,3,4,5-tetrahydrodipicolinate. L-Aspartate 4-semialdehyde + Pyruvate <=> (2S,4S)-4-Hydroxy-2,3,4,5-tetrahydrodipicolinate + H2O (R10147, EC 4.3.3.7). Catalysed by 4-hydroxy-tetrahydrodipicolinate synthase: dapA (BZ15_466).
L-2,4-Diaminobutanoate <=> 1,3-Diaminopropane. L-2,4-Diaminobutanoate <=> 1,3-Diaminopropane + CO2 (R07650, EC 4.1.1.86). Catalysed by L-2,4-diaminobutyrate decarboxylase: BZ15_2023.
2-Oxohept-3-enedioate <=> 2,4-Dihydroxyhept-2-enedioate. 2-Oxohept-3-enedioate + H2O <=> 2,4-Dihydroxyhept-2-enedioate (R04132, EC 4.2.1.-). Catalysed by 2-oxo-hept-3-ene-1,7-dioate hydratase: hpaH (BZ15_1783).
3-Hydroxypimeloyl-CoA <=> 3-Oxopimeloyl-CoA. 3-Hydroxypimeloyl-CoA + NAD+ <=> 3-Oxopimeloyl-CoA + NADH + H+ (R05305, EC 1.1.1.35). Catalysed by 3-hydroxyacyl-CoA dehydrogenase / enoyl-CoA hydratase / 3-hydroxybutyryl-CoA epimerase: fadJ; 3-hydroxyacyl-CoA dehydrogenase / enoyl-CoA hydratase / 3-hydroxybutyryl-CoA epimerase / enoyl-CoA isomerase: fadB.
3-Oxopimeloyl-CoA <=> Glutaryl-CoA. 3-Oxopimeloyl-CoA + CoA <=> Glutaryl-CoA + Acetyl-CoA (R05586, EC 2.3.1.16). Catalysed by acetyl-CoA acyltransferase: fadA, fadI.
(S)-Allantoin <=> Allantoate. (S)-Allantoin + H2O <=> Allantoate (R02425, EC 3.5.2.5). Catalysed by allantoinase: BZ15_889.
Urea <=> HCO3- + Ammonia. Urea + 2 H2O <=> HCO3- + 2 Ammonia (R13420, EC 3.5.1.5). Catalysed by urease subunit alpha: ureC (BZ15_866); urease subunit beta: ureB (BZ15_867); urease subunit gamma: ureA (BZ15_868).
Ammonia <=> L-Glutamine. ATP + L-Glutamate + Ammonia <=> ADP + Orthophosphate + L-Glutamine (R00253, EC 6.3.1.2). Catalysed by glutamine synthetase: glnA (BZ15_3543).
Allantoate <=> (S)-Ureidoglycine. Allantoate + H2O <=> (S)-Ureidoglycine + Ammonia + CO2 (R02423, EC 3.5.3.9). Catalysed by allantoate deiminase: BZ15_285.
Dimethyl sulfide <=> Dimethyl sulfoxide. Dimethyl sulfide + Menaquinone + H2O <=> Dimethyl sulfoxide + Menaquinol (R09501, EC 1.8.5.3). Catalysed by anaerobic dimethyl sulfoxide reductase subunit A: dmsA (BZ15_198), BZ15_568; anaerobic dimethyl sulfoxide reductase subunit B: dmsB (BZ15_199), dmsB (BZ15_567); anaerobic dimethyl sulfoxide reductase subunit C: BZ15_200, BZ15_566.
3'-Phosphoadenylyl sulfate <=> Adenylyl sulfate. 3'-Phosphoadenylyl sulfate + H2O <=> Adenylyl sulfate + Orthophosphate (R00508, EC 3.1.3.7). Catalysed by 3'(2'), 5'-bisphosphate nucleotidase: cysQ (BZ15_4205).
O-Succinyl-L-homoserine + Hydrogen sulfide <=> L-Homocysteine + Succinate (R01288, EC 2.5.1.48). Catalysed by cystathionine gamma-synthase: metB (BZ15_3454).
Thiosulfate <=> Sulfite. Thiosulfate + Cyanide ion <=> Sulfite + Thiocyanate (R01931, EC 2.8.1.1). Catalysed by thiosulfate/3-mercaptopyruvate sulfurtransferase: BZ15_2362; thiosulfate sulfurtransferase: glpE (BZ15_3446).
Parapyruvate <=> Pyruvate. Parapyruvate <=> 2 Pyruvate (R00008, EC 4.1.3.17). Catalysed by 4-hydroxy-4-methyl-2-oxoglutarate aldolase: ligK (BZ15_3486).
D-Glucose 1-phosphate <=> UDP-glucose. UTP + D-Glucose 1-phosphate <=> Diphosphate + UDP-glucose (R00289, EC 2.7.7.9). Catalysed by UTP--glucose-1-phosphate uridylyltransferase: galU (BZ15_2012), galU (BZ15_2013).
UDP-glucose <=> UDP-glucuronate. UDP-glucose + H2O + 2 NAD+ <=> UDP-glucuronate + 2 NADH + 2 H+ (R00286, EC 1.1.1.22). Catalysed by UDPglucose 6-dehydrogenase: BZ15_1364.
4-Carboxy-4-hydroxy-2-oxoadipate <=> Pyruvate + Oxaloacetate. 4-Carboxy-4-hydroxy-2-oxoadipate <=> Oxaloacetate + Pyruvate (R00350, EC 4.1.3.17). Catalysed by 4-hydroxy-4-methyl-2-oxoglutarate aldolase: ligK.
O-Phospho-L-serine <=> L-Serine. O-Phospho-L-serine + H2O <=> L-Serine + Orthophosphate (R00582, EC 3.1.3.3). Catalysed by phosphoserine phosphatase: serB (BZ15_3130).
(R)-Lactate <=> Pyruvate. (R)-Lactate + NAD+ <=> Pyruvate + NADH + H+ (R00704, EC 1.1.1.28). Catalysed by D-lactate dehydrogenase (quinone): BZ15_2379; D-lactate dehydrogenase: ldhA (BZ15_1199).
Ethanol <=> Acetaldehyde. Ethanol + NAD+ <=> Acetaldehyde + NADH + H+ (R00754, EC 1.1.1.1). Catalysed by S-(hydroxymethyl)glutathione dehydrogenase / alcohol dehydrogenase: BZ15_2051; acetaldehyde dehydrogenase / alcohol dehydrogenase: adhE; alcohol dehydrogenase: fucO (BZ15_3246).
D-Fructose 1-phosphate <=> Glycerone phosphate. D-Fructose 1-phosphate <=> Glycerone phosphate + D-Glyceraldehyde (R02568, EC 4.1.2.13). Catalysed by fructose-bisphosphate aldolase, class II: fbaA, BZ15_3744.
D-Glucose 1-phosphate <=> alpha-D-Glucose. D-Glucose 1-phosphate + H2O <=> alpha-D-Glucose + Orthophosphate (R00947, EC 3.1.3.10). Catalysed by glucose-1-phosphatase: BZ15_3541.
alpha-D-Glucose <=> beta-D-Glucose (R01602, EC 5.1.3.3). Catalysed by aldose 1-epimerase: galM (BZ15_2423).
beta-D-Glucose <=> beta-D-Glucose 6-phosphate. ATP + beta-D-Glucose <=> ADP + beta-D-Glucose 6-phosphate (R01600, EC 2.7.1.2). Catalysed by glucokinase: glk (BZ15_556).
alpha-D-Glucose <=> alpha-D-Glucose 6-phosphate. ATP + alpha-D-Glucose <=> ADP + alpha-D-Glucose 6-phosphate (R01786, EC 2.7.1.2). Catalysed by glucokinase: glk.
D-Glucose 1-phosphate <=> alpha-D-Glucose 6-phosphate (R00959, EC 5.4.2.2). Catalysed by phosphoglucomutase: pgm (BZ15_847).
Butanal <=> Butanoyl-CoA. Butanal + CoA + NAD+ <=> Butanoyl-CoA + NADH + H+ (R01172, EC 1.2.1.10). Catalysed by acetaldehyde dehydrogenase / alcohol dehydrogenase: adhE.
Butanoyl-CoA <=> Crotonoyl-CoA. Butanoyl-CoA + NAD+ <=> Crotonoyl-CoA + NADH + H+ (R01171, EC 1.3.1.44). Catalysed by enoyl-[acyl-carrier protein] reductase / trans-2-enoyl-CoA reductase (NAD+): BZ15_3598.
myo-Inositol <=> 2,4,6/3,5-Pentahydroxycyclohexanone. myo-Inositol + NAD+ <=> 2,4,6/3,5-Pentahydroxycyclohexanone + NADH + H+ (R01183, EC 1.1.1.18). Catalysed by myo-inositol 2-dehydrogenase / D-chiro-inositol 1-dehydrogenase: BZ15_958, BZ15_959.
2,4,6/3,5-Pentahydroxycyclohexanone <=> 3D-3,5/4-Trihydroxycyclohexane-1,2-dione. 2,4,6/3,5-Pentahydroxycyclohexanone <=> 3D-3,5/4-Trihydroxycyclohexane-1,2-dione + H2O (R02782, EC 4.2.1.44). Catalysed by inosose dehydratase: iolE (BZ15_952).
3D-3,5/4-Trihydroxycyclohexane-1,2-dione <=> 5-Deoxy-D-glucuronate. 3D-3,5/4-Trihydroxycyclohexane-1,2-dione + H2O <=> 5-Deoxy-D-glucuronate (R08603, EC 3.7.1.22). Catalysed by 3D-(3,5/4)-trihydroxycyclohexane-1,2-dione acylhydrolase (decyclizing): iolD (BZ15_960).
5-Deoxy-D-glucuronate <=> 2-Deoxy-5-keto-D-gluconic acid (R08503, EC 5.3.1.30). Catalysed by 5-deoxy-glucuronate isomerase: iolB (BZ15_951).
2-Deoxy-5-keto-D-gluconic acid <=> 2-Deoxy-5-keto-D-gluconic acid 6-phosphate. 2-Deoxy-5-keto-D-gluconic acid + ATP <=> 2-Deoxy-5-keto-D-gluconic acid 6-phosphate + ADP (R05661, EC 2.7.1.92). Catalysed by 5-dehydro-2-deoxygluconokinase: iolC (BZ15_953).
Benzoyl phosphate <=> Benzoate. Benzoyl phosphate + H2O <=> Benzoate + Orthophosphate (R01421, EC 3.6.1.7). Catalysed by acylphosphatase: yccX (BZ15_2108).
D-Glucuronate <=> D-Fructuronate (R01482, EC 5.3.1.12). Catalysed by glucuronate isomerase: BZ15_2995.
Pyridoxamine <=> Pyridoxal. Pyridoxamine + H2O + Oxygen <=> Pyridoxal + Ammonia + Hydrogen peroxide (R01710, EC 1.4.3.5). Catalysed by pyridoxamine 5'-phosphate oxidase: pdxH (BZ15_1157).
Pyridoxine <=> Pyridoxal. Pyridoxine + Oxygen <=> Pyridoxal + Hydrogen peroxide (R01711, EC 1.4.3.5). Catalysed by pyridoxamine 5'-phosphate oxidase: pdxH.
L-Homoserine <=> O-Phospho-L-homoserine. ATP + L-Homoserine <=> ADP + O-Phospho-L-homoserine (R01771, EC 2.7.1.39). Catalysed by homoserine kinase: thrB (BZ15_3110).
O-Phospho-L-homoserine <=> L-Threonine. O-Phospho-L-homoserine + H2O <=> L-Threonine + Orthophosphate (R01466, EC 4.2.3.1). Catalysed by threonine synthase: thrC (BZ15_3109).
L-Threonine <=> Glycine. L-Threonine <=> Glycine + Acetaldehyde (R00751, EC 4.1.2.48). Catalysed by threonine aldolase: ltaE (BZ15_2197).
L-Homoserine <=> L-Aspartate 4-semialdehyde. L-Homoserine + NAD+ <=> L-Aspartate 4-semialdehyde + NADH + H+ (R01773, EC 1.1.1.3). Catalysed by bifunctional aspartokinase / homoserine dehydrogenase 1: BZ15_3111; bifunctional aspartokinase / homoserine dehydrogenase 2: BZ15_3452.
L-Homoserine <=> L-Aspartate 4-semialdehyde. L-Homoserine + NADP+ <=> L-Aspartate 4-semialdehyde + NADPH + H+ (R01775, EC 1.1.1.3). Catalysed by bifunctional aspartokinase / homoserine dehydrogenase 1: BZ15_3111; bifunctional aspartokinase / homoserine dehydrogenase 2: BZ15_3452.
L-Homoserine <=> O-Succinyl-L-homoserine. Succinyl-CoA + L-Homoserine <=> CoA + O-Succinyl-L-homoserine (R01777, EC 2.3.1.46). Catalysed by homoserine O-succinyltransferase/O-acetyltransferase: metA (BZ15_4008).
Pectin <=> Pectate. Pectin + n H2O <=> n Methanol + Pectate (R02362, EC 3.1.1.11). Catalysed by pectinesterase: pemA (BZ15_3149).
Pectate <=> 4-(4-Deoxy-alpha-D-gluc-4-enuronosyl)-D-galacturonate. Pectate <=> 4-(4-Deoxy-alpha-D-gluc-4-enuronosyl)-D-galacturonate + Pectate (R02361, EC 4.2.2.2, 4.2.2.9). Catalysed by pectate lyase: pelY (BZ15_3710); pectate disaccharide-lyase: BZ15_1826.
4-(4-Deoxy-alpha-D-gluc-4-enuronosyl)-D-galacturonate <=> 5-Dehydro-4-deoxy-D-glucuronate. 4-(4-Deoxy-alpha-D-gluc-4-enuronosyl)-D-galacturonate <=> 2 5-Dehydro-4-deoxy-D-glucuronate (R04382, EC 4.2.2.6). Catalysed by oligogalacturonide lyase: ogl (BZ15_1836).
L-Rhamnose <=> L-Rhamnulose (R02437, EC 5.3.1.14). Catalysed by L-rhamnose isomerase: rhaA (BZ15_3244).
L-Rhamnulose <=> L-Rhamnulose 1-phosphate. ATP + L-Rhamnulose <=> ADP + L-Rhamnulose 1-phosphate (R03014, EC 2.7.1.5). Catalysed by rhamnulokinase: rhaB (BZ15_3243).
L-Rhamnulose 1-phosphate <=> (S)-Lactaldehyde + Glycerone phosphate. L-Rhamnulose 1-phosphate <=> Glycerone phosphate + (S)-Lactaldehyde (R02263, EC 4.1.2.19). Catalysed by rhamnulose-1-phosphate aldolase: rhaD (BZ15_3245).
2,4-Diketo-3-deoxy-L-fuconate <=> (S)-Lactate. 2,4-Diketo-3-deoxy-L-fuconate + H2O <=> (S)-Lactate + Pyruvate (R10691, EC 3.7.1.26). Catalysed by 2,4-didehydro-3-deoxy-L-rhamnonate hydrolase: BZ15_1986.
D-Mannonate <=> D-Fructuronate. D-Mannonate + NAD+ <=> D-Fructuronate + NADH + H+ (R02454, EC 1.1.1.57). Catalysed by fructuronate reductase: BZ15_2272.
4-Hydroxyphenylacetate <=> 3,4-Dihydroxyphenylacetate. 4-Hydroxyphenylacetate + Oxygen + NADH + H+ <=> 3,4-Dihydroxyphenylacetate + NAD+ + H2O (R02698, EC 1.14.14.9). Catalysed by 4-hydroxyphenylacetate 3-monooxygenase: hpaB (BZ15_1780); flavin reductase (NADH): hpaC (BZ15_1779).
N-Succinyl-LL-2,6-diaminoheptanedioate <=> LL-2,6-Diaminoheptanedioate. N-Succinyl-LL-2,6-diaminoheptanedioate + H2O <=> Succinate + LL-2,6-Diaminoheptanedioate (R02734, EC 3.5.1.18). Catalysed by succinyl-diaminopimelate desuccinylase: dapE (BZ15_475).
LL-2,6-Diaminoheptanedioate <=> meso-2,6-Diaminoheptanedioate (R02735, EC 5.1.1.7). Catalysed by diaminopimelate epimerase: dapF (BZ15_3868).
meso-2,6-Diaminoheptanedioate <=> L-Lysine. meso-2,6-Diaminoheptanedioate <=> L-Lysine + CO2 (R00451, EC 4.1.1.20). Catalysed by diaminopimelate decarboxylase: lysA (BZ15_2779).
Oxamate + Carbamoyl phosphate <=> Oxalureate. Carbamoyl phosphate + Oxamate <=> Orthophosphate + Oxalureate (R02937, EC 2.1.3.5). Catalysed by oxamate carbamoyltransferase: BZ15_274.
D-Fructose <=> D-Fructose 1-phosphate. Protein N(pi)-phospho-L-histidine + D-Fructose <=> Protein histidine + D-Fructose 1-phosphate (R03232, EC 2.7.1.202). Catalysed by fructose PTS system EIIBC or EIIC component: BZ15_2255.
2-Carboxy-2,5-dihydro-5-oxofuran-2-acetate <=> 2-Oxo-2,3-dihydrofuran-5-acetate. 2-Carboxy-2,5-dihydro-5-oxofuran-2-acetate <=> 2-Oxo-2,3-dihydrofuran-5-acetate + CO2 (R03470, EC 4.1.1.44). Catalysed by 4-carboxymuconolactone decarboxylase: BZ15_1540, BZ15_4092.
D-Allose 6-phosphate <=> D-Allulose 6-phosphate (R09030, EC 5.3.1.6). Catalysed by ribose 5-phosphate isomerase B: rpiB.
7-Methyl-3-oxo-6-octenoyl-CoA <=> 5-Methylhex-4-enoyl-CoA + Acetyl-CoA. 7-Methyl-3-oxo-6-octenoyl-CoA + CoA <=> 5-Methylhex-4-enoyl-CoA + Acetyl-CoA (R08091, EC 2.3.1.16). Catalysed by acetyl-CoA acyltransferase: fadA, fadI.
(2E)-5-Methylhexa-2,4-dienoyl-CoA <=> 3-Hydroxy-5-methylhex-4-enoyl-CoA. (2E)-5-Methylhexa-2,4-dienoyl-CoA + H2O <=> 3-Hydroxy-5-methylhex-4-enoyl-CoA (R08093, EC 4.2.1.17). Catalysed by 3-hydroxyacyl-CoA dehydrogenase / enoyl-CoA hydratase / 3-hydroxybutyryl-CoA epimerase: fadJ; 3-hydroxyacyl-CoA dehydrogenase / enoyl-CoA hydratase / 3-hydroxybutyryl-CoA epimerase / enoyl-CoA isomerase: fadB.
3-Hydroxy-5-methylhex-4-enoyl-CoA <=> 5-Methyl-3-oxo-4-hexenoyl-CoA. 3-Hydroxy-5-methylhex-4-enoyl-CoA + NAD+ <=> 5-Methyl-3-oxo-4-hexenoyl-CoA + NADH + H+ (R08094, EC 1.1.1.35). Catalysed by 3-hydroxyacyl-CoA dehydrogenase / enoyl-CoA hydratase / 3-hydroxybutyryl-CoA epimerase: fadJ; 3-hydroxyacyl-CoA dehydrogenase / enoyl-CoA hydratase / 3-hydroxybutyryl-CoA epimerase / enoyl-CoA isomerase: fadB.
5-Methyl-3-oxo-4-hexenoyl-CoA <=> 3-Methylcrotonyl-CoA. 5-Methyl-3-oxo-4-hexenoyl-CoA + CoA <=> 3-Methylcrotonyl-CoA + Acetyl-CoA (R08095, EC 2.3.1.16). Catalysed by acetyl-CoA acyltransferase: fadA, fadI.
O-Phospho-L-serine <=> 3-Phosphonooxypyruvate. O-Phospho-L-serine + 2-Oxoglutarate <=> 3-Phosphonooxypyruvate + L-Glutamate (R04173, EC 2.6.1.52). Catalysed by phosphoserine aminotransferase: serC (BZ15_2164).
2,3,4,5-Tetrahydrodipicolinate <=> (2S,4S)-4-Hydroxy-2,3,4,5-tetrahydrodipicolinate. 2,3,4,5-Tetrahydrodipicolinate + NAD+ + H2O <=> (2S,4S)-4-Hydroxy-2,3,4,5-tetrahydrodipicolinate + NADH + H+ (R04198, EC 1.17.1.8). Catalysed by 4-hydroxy-tetrahydrodipicolinate reductase: dapB (BZ15_3090).
2,3,4,5-Tetrahydrodipicolinate <=> (2S,4S)-4-Hydroxy-2,3,4,5-tetrahydrodipicolinate. 2,3,4,5-Tetrahydrodipicolinate + NADP+ + H2O <=> (2S,4S)-4-Hydroxy-2,3,4,5-tetrahydrodipicolinate + NADPH + H+ (R04199, EC 1.17.1.8). Catalysed by 4-hydroxy-tetrahydrodipicolinate reductase: dapB.
Protoanemonin <=> cis-Acetylacrylate. Protoanemonin + H2O <=> cis-Acetylacrylate (R05510, EC 3.1.1.45). Catalysed by carboxymethylenebutenolidase: BZ15_3929.
2,3,4,5-Tetrahydrodipicolinate <=> N-Succinyl-2-L-amino-6-oxoheptanedioate. Succinyl-CoA + 2,3,4,5-Tetrahydrodipicolinate + H2O <=> CoA + N-Succinyl-2-L-amino-6-oxoheptanedioate (R04365, EC 2.3.1.117). Catalysed by 2,3,4,5-tetrahydropyridine-2,6-dicarboxylate N-succinyltransferase: dapD (BZ15_2529).
N-Succinyl-LL-2,6-diaminoheptanedioate <=> N-Succinyl-2-L-amino-6-oxoheptanedioate. N-Succinyl-LL-2,6-diaminoheptanedioate + 2-Oxoglutarate <=> N-Succinyl-2-L-amino-6-oxoheptanedioate + L-Glutamate (R04475, EC 2.6.1.17). Catalysed by acetylornithine/N-succinyldiaminopimelate aminotransferase: astC (BZ15_3398).
cis-4-Carboxymethylenebut-2-en-4-olide <=> 2-Maleylacetate. cis-4-Carboxymethylenebut-2-en-4-olide + H2O <=> 2-Maleylacetate (R03893, EC 3.1.1.45). Catalysed by carboxymethylenebutenolidase: BZ15_3929.
trans-3-Chloro-2-propene-1-ol <=> trans-3-Chloroallyl aldehyde. trans-3-Chloro-2-propene-1-ol + NAD+ <=> trans-3-Chloroallyl aldehyde + NADH + H+ (R05233, EC 1.1.1.1). Catalysed by S-(hydroxymethyl)glutathione dehydrogenase / alcohol dehydrogenase: BZ15_2051; acetaldehyde dehydrogenase / alcohol dehydrogenase: adhE; alcohol dehydrogenase: fucO.
cis-3-Chloro-2-propene-1-ol <=> cis-3-Chloroallyl aldehyde. cis-3-Chloro-2-propene-1-ol + NAD+ <=> cis-3-Chloroallyl aldehyde + NADH + H+ (R05234, EC 1.1.1.1). Catalysed by S-(hydroxymethyl)glutathione dehydrogenase / alcohol dehydrogenase: BZ15_2051; acetaldehyde dehydrogenase / alcohol dehydrogenase: adhE; alcohol dehydrogenase: fucO.
Benzoylacetyl-CoA <=> Benzoyl-CoA. Benzoylacetyl-CoA + CoA <=> Benzoyl-CoA + Acetyl-CoA (R05506, EC 2.3.1.16). Catalysed by acetyl-CoA acyltransferase: fadA, fadI.
cis-2-Chloro-4-carboxymethylenebut-2-en-1,4-olide <=> 2-Chloromaleylacetate. cis-2-Chloro-4-carboxymethylenebut-2-en-1,4-olide + H2O <=> 2-Chloromaleylacetate (R05511, EC 3.1.1.45). Catalysed by carboxymethylenebutenolidase: BZ15_3929.
trans-4-Carboxymethylenebut-2-en-4-olide <=> 2-Maleylacetate. trans-4-Carboxymethylenebut-2-en-4-olide + H2O <=> 2-Maleylacetate (R06838, EC 3.1.1.45). Catalysed by carboxymethylenebutenolidase: BZ15_3929.
D-Mannonate <=> 2-Dehydro-3-deoxy-D-gluconate. D-Mannonate <=> 2-Dehydro-3-deoxy-D-gluconate + H2O (R05606, EC 4.2.1.8). Catalysed by mannonate dehydratase: uxuA (BZ15_2271).
2,5-Dichloro-carboxymethylenebut-2-en-4-olide <=> 2,5-Dichloro-4-oxohex-2-enedioate. 2,5-Dichloro-carboxymethylenebut-2-en-4-olide + H2O <=> 2,5-Dichloro-4-oxohex-2-enedioate (R06835, EC 3.1.1.45). Catalysed by carboxymethylenebutenolidase: BZ15_3929.
1-Hydroxymethylnaphthalene <=> 1-Naphthaldehyde. 1-Hydroxymethylnaphthalene + NAD+ <=> 1-Naphthaldehyde + NADH + H+ (R06917, EC 1.1.1.1). Catalysed by S-(hydroxymethyl)glutathione dehydrogenase / alcohol dehydrogenase: BZ15_2051; acetaldehyde dehydrogenase / alcohol dehydrogenase: adhE; alcohol dehydrogenase: fucO.
(2-Naphthyl)methanol <=> 2-Naphthaldehyde. (2-Naphthyl)methanol + NAD+ <=> 2-Naphthaldehyde + NADH + H+ (R06927, EC 1.1.1.1). Catalysed by S-(hydroxymethyl)glutathione dehydrogenase / alcohol dehydrogenase: BZ15_2051; acetaldehyde dehydrogenase / alcohol dehydrogenase: adhE; alcohol dehydrogenase: fucO.
Trinitrotoluene <=> 4-Hydroxylamino-2,6-dinitrotoluene. Trinitrotoluene + 2 NADPH + 2 H+ <=> 4-Hydroxylamino-2,6-dinitrotoluene + 2 NADP+ + H2O (R08014, EC 1.-.-.-). Catalysed by N-ethylmaleimide reductase: BZ15_1148.
Trinitrotoluene <=> 4-Hydroxylamino-2,6-dinitrotoluene. Trinitrotoluene + 2 NADH + 2 H+ <=> 4-Hydroxylamino-2,6-dinitrotoluene + 2 NAD+ + H2O (R08017, EC 1.-.-.-). Catalysed by N-ethylmaleimide reductase: BZ15_1148.
Trinitrotoluene <=> 2-Hydroxylamino-4,6-dinitrotoluene. Trinitrotoluene + 2 NADH + 2 H+ <=> 2-Hydroxylamino-4,6-dinitrotoluene + 2 NAD+ + H2O (R08042, EC 1.-.-.-). Catalysed by N-ethylmaleimide reductase: BZ15_1148.
5-Fluoromuconolactone <=> 2-Maleylacetate. 5-Fluoromuconolactone + H2O <=> 2-Maleylacetate + Hydrofluoric acid (R08120, EC 3.1.1.45). Catalysed by carboxymethylenebutenolidase: BZ15_3929.
4-Fluoromuconolactone <=> 2-Maleylacetate. 4-Fluoromuconolactone + H2O <=> 2-Maleylacetate + Hydrofluoric acid (R08121, EC 3.1.1.45). Catalysed by carboxymethylenebutenolidase: BZ15_3929.
L-Fuconate <=> 2-Dehydro-3-deoxy-L-fuconate. L-Fuconate <=> 2-Dehydro-3-deoxy-L-fuconate + H2O (R03688, EC 4.2.1.68). Catalysed by L-fuconate dehydratase: BZ15_1985.
2-Dehydro-3-deoxy-L-fuconate <=> 2,4-Diketo-3-deoxy-L-fuconate. 2-Dehydro-3-deoxy-L-fuconate + NAD+ <=> 2,4-Diketo-3-deoxy-L-fuconate + NADH + H+ (R10690, EC 1.1.1.434). Catalysed by 2-dehydro-3-deoxy-L-fuconate 4-dehydrogenase: BZ15_1987.
2,3,5-Trichlorodienelactone <=> 2,3,5-Trichloromaleylacetate. 2,3,5-Trichlorodienelactone + H2O <=> 2,3,5-Trichloromaleylacetate (R09136, EC 3.1.1.45). Catalysed by carboxymethylenebutenolidase: BZ15_3929.
3-Chloro-2-methyldienelactone <=> 3-Chloro-2-methylmaleylacetate. 3-Chloro-2-methyldienelactone + H2O <=> 3-Chloro-2-methylmaleylacetate (R09220, EC 3.1.1.45). Catalysed by carboxymethylenebutenolidase: BZ15_3929.
2-Chloro-5-methyl-cis-dienelactone <=> 2-Chloro-5-methylmaleylacetate. 2-Chloro-5-methyl-cis-dienelactone + H2O <=> 2-Chloro-5-methylmaleylacetate (R09222, EC 3.1.1.45). Catalysed by carboxymethylenebutenolidase: BZ15_3929.
1D-chiro-Inositol <=> 1-Keto-D-chiro-inositol. 1D-chiro-Inositol + NAD+ <=> 1-Keto-D-chiro-inositol + NADH + H+ (R09951, EC 1.1.1.369). Catalysed by myo-inositol 2-dehydrogenase / D-chiro-inositol 1-dehydrogenase: BZ15_958, BZ15_959.
Methanesulfonic acid <=> Sulfite. Methanesulfonic acid + Reduced FMN + Oxygen <=> FMN + Sulfite + H2O + Formaldehyde (R10206, EC 1.14.14.34, 1.14.14.5). Catalysed by FMN reductase: ssuE (BZ15_4067); alkanesulfonate monooxygenase: ssuD (BZ15_4069).
3,24-Dioxocholest-4-en-26-oyl-CoA <=> 3-Oxochol-4-en-24-oyl-CoA. 3,24-Dioxocholest-4-en-26-oyl-CoA + CoA <=> 3-Oxochol-4-en-24-oyl-CoA + Propanoyl-CoA (R13467, EC 2.3.1.16). Catalysed by acetyl-CoA acyltransferase: fadA, fadI.
3,22-Dioxochol-4-en-24-oyl-CoA <=> 3-Oxopregnene-20-carboxyl-CoA. 3,22-Dioxochol-4-en-24-oyl-CoA + CoA <=> 3-Oxopregnene-20-carboxyl-CoA + Acetyl-CoA (R13471, EC 2.3.1.16). Catalysed by acetyl-CoA acyltransferase: fadA, fadI.
3-[(3aS,4S,5R,7aS)-5-Hydroxy-7a-methyl-1-oxooctahydro-1H-inden-4-yl]-3-oxopropanoyl-CoA <=> (3aS,4S,5R,7aS)-5-Hydroxy-7a-methyl-1-oxooctahydro-1H-indene-4-carboxyl-CoA + Acetyl-CoA. 3-[(3aS,4S,5R,7aS)-5-Hydroxy-7a-methyl-1-oxooctahydro-1H-inden-4-yl]-3-oxopropanoyl-CoA + CoA <=> (3aS,4S,5R,7aS)-5-Hydroxy-7a-methyl-1-oxooctahydro-1H-indene-4-carboxyl-CoA + Acetyl-CoA (R13479, EC 2.3.1.16). Catalysed by acetyl-CoA acyltransferase: fadA, fadI.
9-Carboxy-6-methyl-3,7-dioxononanoyl-CoA <=> 7-Carboxy-4-methyl-5-oxoheptanoyl-CoA. 9-Carboxy-6-methyl-3,7-dioxononanoyl-CoA + CoA <=> 7-Carboxy-4-methyl-5-oxoheptanoyl-CoA + Acetyl-CoA (R13483, EC 2.3.1.16). Catalysed by acetyl-CoA acyltransferase: fadA, fadI.

[Other genes on the map]
kduI (BZ15_1824): 4-deoxy-L-threo-5-hexosulose-uronate ketol-isomerase [K01815; EC 5.3.1.17]
fdx (BZ15_638): ferredoxin, 2Fe-2S type, ISC system [K04755]
BZ15_1823: cupin domain protein [K26933; EC 4.2.99.25]

[Modules complete in this genome]
Pentose phosphate pathway (Pentose phosphate cycle) (M00004)
Pentose phosphate pathway, oxidative phase, glucose-6P => ribulose-5P (M00006)
Pentose phosphate pathway, non-oxidative phase, fructose-6P => ribose-5P (M00007)
Entner-Doudoroff pathway, glucose-6P => glyceraldehyde-3P + pyruvate (M00008)
Assimilatory sulfate reduction, sulfate => H2S (M00176)
Homoprotocatechuate degradation, homoprotocatechuate => 2-oxohept-3-enedioate (M00533)
Dissimilatory nitrate reduction, nitrate => ammonia (M00530)
Galacturonate degradation, bacteria, galacturonate => pyruvate + glyceraldehyde-3P (M00631)
Phosphate acetyltransferase-acetate kinase pathway, acetyl-CoA => acetate (M00579)
CAM (Crassulacean acid metabolism), dark (M00168)

[Related pathways]
Glycolysis / Gluconeogenesis; Citrate cycle (TCA cycle); Pentose phosphate pathway; Fructose and mannose metabolism; Ascorbate and aldarate metabolism; Purine metabolism; Glycine, serine and threonine metabolism; Lysine biosynthesis; Lysine degradation; Tyrosine metabolism; Phenylalanine metabolism; Chlorocyclohexane and chlorobenzene degradation; Benzoate degradation; Fluorobenzoate degradation; Phosphonate and phosphinate metabolism; Inositol phosphate metabolism; Pyruvate metabolism; Toluene degradation; Chloroalkane and chloroalkene degradation; Naphthalene degradation; Aminobenzoate degradation; Glyoxylate and dicarboxylate metabolism; Nitrotoluene degradation; Methane metabolism; Carbon fixation by Calvin cycle; Other carbon fixation pathways; Vitamin B6 metabolism; Nicotinate and nicotinamide metabolism; Pinene, camphor and geraniol degradation; Nitrogen metabolism; Sulfur metabolism; Caprolactam degradation
